One subsystem of Path2Models BMID000000140572, a genome-scale metabolic model of Dehalogenimonas lykanthroporepellens (strain ATCC BAA-1523 / JCM 15061 / BL-DC-9): 1 reaction and 4 genes.
The model assigns no subsystems; reactions are grouped by the KEGG pathway of their KEGG reaction, so a group may be only a fragment of its pathway. Arrows are two-way because the pipeline did not curate directions.

reaction | equation | compartment | EC | gene rule | PMID
D-alanine:D-alanine ligase (ADP-forming) | H(+) + D-alanyl-D-alanine + ADP + phosphate ⇌ 2 D-alanine zwitterion + ATP | intracellular | 6.3.2.4 | Dehly_0995 or Dehly_0996 or MetaCyc_GH8P_1030_MONOMER or MetaCyc_GH8P_1031_MONOMER | -

Subsystem: D-Alanine metabolism